Biosynthesis of cofactors - Propithecus coquereli (Coquerel's sifaka)
KEGG pathway pcoq01240
Organism: Propithecus coquereli (Coquerel's sifaka) (Eukaryotes > Animals > Mammals > Primates)
Projected from a reference pathway through KEGG orthologs, so not all of it need apply to this organism.
Class: Pathway map

## Heme biosynthesis, animals and fungi, glycine => heme (module M00868, complete in this genome)
1) Glycine => 5-Aminolevulinate. Succinyl-CoA + Glycine <=> 5-Aminolevulinate + CoA + CO2 (R00830, EC 2.3.1.37). Catalysed by 5-aminolevulinate synthase: ALAS2 (105824253), ALAS1 (105825694).
2) 5-Aminolevulinate => Porphobilinogen. 2 5-Aminolevulinate <=> Porphobilinogen + 2 H2O (R00036, EC 4.2.1.24). Catalysed by porphobilinogen synthase: ALAD (105807735).
3) Porphobilinogen => Hydroxymethylbilane. 4 Porphobilinogen + H2O <=> Hydroxymethylbilane + 4 Ammonia (R00084, EC 2.5.1.61). Catalysed by hydroxymethylbilane synthase: HMBS (105819224).
4) Hydroxymethylbilane => Uroporphyrinogen III. Hydroxymethylbilane <=> Uroporphyrinogen III + H2O (R03165, EC 4.2.1.75). Catalysed by uroporphyrinogen-III synthase: UROS (105819160).
5) Uroporphyrinogen III => Coproporphyrinogen III. Uroporphyrinogen III <=> Coproporphyrinogen III + 4 CO2 (R03197, EC 4.1.1.37). Catalysed by uroporphyrinogen decarboxylase: UROD (105814115).
6) Coproporphyrinogen III => Protoporphyrinogen IX. Coproporphyrinogen III + Oxygen <=> Protoporphyrinogen IX + 2 CO2 + 2 H2O (R03220, EC 1.3.3.3). Catalysed by coproporphyrinogen III oxidase: CPOX (105817190).
7) Protoporphyrinogen IX => Protoporphyrin. Protoporphyrinogen IX + 3 Oxygen <=> Protoporphyrin + 3 Hydrogen peroxide (R03222, EC 1.3.3.4). Catalysed by protoporphyrinogen/coproporphyrinogen III oxidase: PPOX (105806436).
8) Protoporphyrin => Heme. Protoporphyrin + Fe2+ <=> Heme + 2 H+ (R00310, EC 4.98.1.1). Catalysed by protoporphyrin/coproporphyrin ferrochelatase: FECH (105816389).

## NAD biosynthesis, tryptophan => quinolinate => NAD (module M00912, complete in this genome)
1) L-Tryptophan => L-Formylkynurenine. L-Tryptophan + Oxygen <=> L-Formylkynurenine (R00678, EC 1.13.11.11, 1.13.11.52). Catalysed by tryptophan 2,3-dioxygenase: TDO2 (105811125); indoleamine 2,3-dioxygenase: IDO2 (105820620), IDO1 (105820621).
2) L-Formylkynurenine => L-Kynurenine. L-Formylkynurenine + H2O <=> Formate + L-Kynurenine (R01959, EC 3.5.1.9). Catalysed by arylformamidase: AFMID (105824003).
3) L-Kynurenine => 3-Hydroxy-L-kynurenine. L-Kynurenine + Oxygen + NADPH + H+ <=> 3-Hydroxy-L-kynurenine + NADP+ + H2O (R01960, EC 1.14.13.9). Catalysed by kynurenine 3-monooxygenase: KMO (105810401).
4) 3-Hydroxy-L-kynurenine => 3-Hydroxyanthranilate. 3-Hydroxy-L-kynurenine + H2O <=> 3-Hydroxyanthranilate + L-Alanine (R02668, EC 3.7.1.3). Catalysed by kynureninase: KYNU (105808173).
5) 3-Hydroxyanthranilate => 2-Amino-3-carboxymuconate semialdehyde. 3-Hydroxyanthranilate + Oxygen <=> 2-Amino-3-carboxymuconate semialdehyde (R02665, EC 1.13.11.6). Catalysed by 3-hydroxyanthranilate 3,4-dioxygenase: HAAO (105818019).
6) 2-Amino-3-carboxymuconate semialdehyde => Quinolinate. Quinolinate + H2O <=> 2-Amino-3-carboxymuconate semialdehyde (R04293). Non-enzymatic.
7) Quinolinate => Nicotinate D-ribonucleotide. Nicotinate D-ribonucleotide + Diphosphate + CO2 <=> Quinolinate + 5-Phospho-alpha-D-ribose 1-diphosphate (R03348, EC 2.4.2.19). Catalysed by nicotinate-nucleotide pyrophosphorylase (carboxylating): QPRT (105823214).
8) Nicotinate D-ribonucleotide => Deamino-NAD+. ATP + Nicotinate D-ribonucleotide <=> Diphosphate + Deamino-NAD+ (R03005, EC 2.7.7.1, 2.7.7.18). Catalysed by nicotinamide mononucleotide adenylyltransferase: NMNAT2 (105806774), NMNAT1 (105825002), NMNAT3 (105825931).
9) Deamino-NAD+ => NAD+. ATP + Deamino-NAD+ + L-Glutamine + H2O <=> AMP + Diphosphate + NAD+ + L-Glutamate (R00257, EC 6.3.5.1). Catalysed by NAD+ synthase (glutamine-hydrolysing): NADSYN1 (105827417).

## Ubiquinone biosynthesis, eukaryotes, 4-hydroxybenzoate + polyprenyl-PP => ubiquinone (module M00128, complete in this genome)
1) 4-Hydroxybenzoate + all-trans-Polyprenyl diphosphate => 4-Hydroxy-3-polyprenylbenzoate. all-trans-Polyprenyl diphosphate + 4-Hydroxybenzoate <=> 4-Hydroxy-3-polyprenylbenzoate + Diphosphate (R05000, EC 2.5.1.39). Catalysed by 4-hydroxybenzoate polyprenyltransferase: COQ2 (105812666).
2) 4-Hydroxy-3-polyprenylbenzoate => 3,4-Dihydroxy-5-polyprenylbenzoate. 4-Hydroxy-3-polyprenylbenzoate + 2 Reduced [2Fe-2S] ferredoxin + Oxygen + 2 H+ <=> 3,4-Dihydroxy-5-polyprenylbenzoate + 2 Oxidized [2Fe-2S] ferredoxin + H2O (R08770, EC 1.14.15.45). Catalysed by 4-hydroxy-3-polyprenylbenzoate 5-hydroxylase / 2-methoxy-6-polyprenylphenol 4-hydroxylase: COQ6 (105819874).
3) 3,4-Dihydroxy-5-polyprenylbenzoate => 3-Methoxy-4-hydroxy-5-polyprenylbenzoate. 3,4-Dihydroxy-5-polyprenylbenzoate + S-Adenosyl-L-methionine <=> 3-Methoxy-4-hydroxy-5-polyprenylbenzoate + S-Adenosyl-L-homocysteine (R08771, EC 2.1.1.114). Catalysed by polyprenyldihydroxybenzoate methyltransferase / 3-demethylubiquinol 3-O-methyltransferase: COQ3 (105824417).
4) 3-Methoxy-4-hydroxy-5-polyprenylbenzoate => 2-Polyprenyl-6-methoxyphenol. 3-Methoxy-4-hydroxy-5-polyprenylbenzoate <=> 2-Polyprenyl-6-methoxyphenol + CO2 (R08772, EC 4.1.1.130). Catalysed by 4-hydroxy-3-methoxy-5-polyprenylbenzoate decarboxylase: COQ4 (105806656).
5) 2-Polyprenyl-6-methoxyphenol => 2-Methoxy-6-all-trans-polyprenyl-1,4-benzoquinol. 2-Polyprenyl-6-methoxyphenol + 2 Reduced [2Fe-2S] ferredoxin + Oxygen + 2 H+ <=> 2-Methoxy-6-all-trans-polyprenyl-1,4-benzoquinol + 2 Oxidized [2Fe-2S] ferredoxin + H2O (R13426, EC 1.14.15.46). Catalysed by 4-hydroxy-3-polyprenylbenzoate 5-hydroxylase / 2-methoxy-6-polyprenylphenol 4-hydroxylase: COQ6.
6) 2-Methoxy-6-all-trans-polyprenyl-1,4-benzoquinol => 5-Methoxy-2-methyl-3-(all-trans-polyprenyl)benzene-1,4-diol. S-Adenosyl-L-methionine + 2-Methoxy-6-all-trans-polyprenyl-1,4-benzoquinol <=> S-Adenosyl-L-homocysteine + 5-Methoxy-2-methyl-3-(all-trans-polyprenyl)benzene-1,4-diol (R09737, EC 2.1.1.201). Catalysed by 2-methoxy-6-polyprenyl-1,4-benzoquinol methylase: COQ5 (105815058).
7) 5-Methoxy-2-methyl-3-(all-trans-polyprenyl)benzene-1,4-diol => 2-Polyprenyl-3-methyl-6-methoxy-1,4-benzoquinone. Reaction R13456. No gene is listed for this step.
8) 2-Polyprenyl-3-methyl-6-methoxy-1,4-benzoquinone => 2-Polyprenyl-3-methyl-5-hydroxy-6-methoxy-1,4-benzoquinone. 2-Polyprenyl-3-methyl-6-methoxy-1,4-benzoquinone + NADH + Oxygen <=> 2-Polyprenyl-3-methyl-5-hydroxy-6-methoxy-1,4-benzoquinone + NAD+ + H2O (R13408, EC 1.14.13.253). Catalysed by 3-demethoxyubiquinone 3-hydroxylase (NADH): COQ7 (105812990).
9) 2-Polyprenyl-3-methyl-5-hydroxy-6-methoxy-1,4-benzoquinone => Ubiquinone. 2-Polyprenyl-3-methyl-5-hydroxy-6-methoxy-1,4-benzoquinone + S-Adenosyl-L-methionine <=> Ubiquinone + S-Adenosyl-L-homocysteine (R08781, EC 2.1.1.64). Catalysed by polyprenyldihydroxybenzoate methyltransferase / 3-demethylubiquinol 3-O-methyltransferase: COQ3.

## Ascorbate biosynthesis, animals, glucose-1P => ascorbate (module M00129, complete in this genome)
1) D-Glucose 1-phosphate => UDP-glucose. UTP + D-Glucose 1-phosphate <=> Diphosphate + UDP-glucose (R00289, EC 2.7.7.9). Catalysed by UTP--glucose-1-phosphate uridylyltransferase: UGP2 (105806140).
2) UDP-glucose => UDP-glucuronate. UDP-glucose + H2O + 2 NAD+ <=> UDP-glucuronate + 2 NADH + 2 H+ (R00286, EC 1.1.1.22). Catalysed by UDPglucose 6-dehydrogenase: UGDH (105810501).
3) UDP-glucuronate => beta-D-Glucuronoside. UDP-glucuronate + ROH <=> UDP + beta-D-Glucuronoside (R01383, EC 2.4.1.17). Catalysed by glucuronosyltransferase: 105809070, 105811595, 105813987, 105819285, 105819289, 105819290, 105819296, 105819298, 105819299, 105819301, 105822366, 105822636, UGT2A1 (105822788).
4) beta-D-Glucuronoside => D-Glucuronate. H2O + beta-D-Glucuronoside <=> D-Glucuronate + Alcohol (R01478, EC 3.2.1.31). Catalysed by beta-glucuronidase: GUSB (105807071).
5) D-Glucuronate => L-Gulonate. L-Gulonate + NADP+ <=> D-Glucuronate + NADPH + H+ (R01481, EC 1.1.1.2). Catalysed by alcohol dehydrogenase (NADP+): AKR1A1 (105814133).
6) L-Gulonate => L-Gulono-1,4-lactone. L-Gulono-1,4-lactone + H2O <=> L-Gulonate (R02933, EC 3.1.1.17). Catalysed by gluconolactonase: RGN (105816852).
7) L-Gulono-1,4-lactone => Ascorbate. L-Gulono-1,4-lactone + Oxygen <=> L-xylo-Hexulonolactone + Hydrogen peroxide (R03184, EC 1.1.3.8). Catalysed by L-gulonolactone oxidase: 105825252. Then: Ascorbate <=> L-xylo-Hexulonolactone (R00647). Non-enzymatic. Alternatively: L-Gulono-1,4-lactone + Oxygen <=> Ascorbate + Hydrogen peroxide (R10053, EC 1.1.3.8). Catalysed by L-gulonolactone oxidase: 105825252.

## Adenine ribonucleotide biosynthesis, IMP => ADP,ATP (module M00049, complete in this genome)
1) IMP => N6-(1,2-Dicarboxyethyl)-AMP. GTP + IMP + L-Aspartate <=> GDP + Orthophosphate + N6-(1,2-Dicarboxyethyl)-AMP (R01135, EC 6.3.4.4). Catalysed by adenylosuccinate synthase: ADSS2 (105810400), ADSS1 (105812608).
2) N6-(1,2-Dicarboxyethyl)-AMP => AMP. N6-(1,2-Dicarboxyethyl)-AMP <=> Fumarate + AMP (R01083, EC 4.3.2.2). Catalysed by adenylosuccinate lyase: ADSL (105805237).
3) AMP => ADP. ATP + AMP <=> 2 ADP (R00127, EC 2.7.4.3). Catalysed by adenylate kinase: AK4 (105806375), AK8 (105806549), AK1 (105806602), AK2 (105808624), AK7 (105814957), AK5 (105823806); adenylate/nucleoside-diphosphate kinase: AK9 (105815879). Alternatively: Nucleoside triphosphate + AMP <=> NDP + ADP (R00333, EC 2.7.4.10). Catalysed by nucleoside-triphosphate--adenylate kinase: AK3 (105817255).
4) ADP => ATP. ATP + NDP <=> ADP + Nucleoside triphosphate (R00331, EC 2.7.4.6). Catalysed by nucleoside-diphosphate kinase: NME6 (105806206), 105809932, NME3 (105813089), NME7 (105821081), NME4 (105822611), 105824136, NME1 (105824146); adenylate/nucleoside-diphosphate kinase: AK9.

## Pyrimidine ribonucleotide biosynthesis, UMP => UDP/UTP,CDP/CTP (module M00052, complete in this genome)
1) UMP <=> UDP. ATP + UMP <=> ADP + UDP (R00158, EC 2.7.4.14). Catalysed by UMP-CMP kinase: CMPK1 (105814131); UMP-CMP kinase 2, mitochondrial: CMPK2 (105806738).
2) UDP <=> UTP. ATP + UDP <=> ADP + UTP (R00156, EC 2.7.4.6). Catalysed by nucleoside-diphosphate kinase: NME6, 105809932, NME3, NME7, NME4, 105824136, NME1; adenylate/nucleoside-diphosphate kinase: AK9.
3) UTP => CTP. ATP + UTP + Ammonia <=> ADP + Orthophosphate + CTP (R00571, EC 6.3.4.2). Catalysed by CTP synthase: CTPS1 (105812340), CTPS2 (105820201). Alternatively: ATP + UTP + L-Glutamine + H2O <=> ADP + Orthophosphate + CTP + L-Glutamate (R00573, EC 6.3.4.2). Catalysed by CTP synthase: CTPS1, CTPS2.
4) CTP <=> CDP. ATP + CDP <=> ADP + CTP (R00570, EC 2.7.4.6). Catalysed by nucleoside-diphosphate kinase: NME6, 105809932, NME3, NME7, NME4, 105824136, NME1; adenylate/nucleoside-diphosphate kinase: AK9.

## C1-unit interconversion, eukaryotes (module M00141, complete in this genome)
1) Tetrahydrofolate => 5,10-Methylenetetrahydrofolate. 5,10-Methylenetetrahydrofolate + Glycine + H2O <=> Tetrahydrofolate + L-Serine (R00945, EC 2.1.2.1). Catalysed by glycine hydroxymethyltransferase: SHMT2 (105816534), SHMT1 (105826963).
2) 5,10-Methylenetetrahydrofolate <=> 5,10-Methenyltetrahydrofolate. 5,10-Methylenetetrahydrofolate + NADP+ <=> 5,10-Methenyltetrahydrofolate + NADPH (R01220, EC 1.5.1.5). Catalysed by methylenetetrahydrofolate dehydrogenase (NADP+) / methenyltetrahydrofolate cyclohydrolase / formyltetrahydrofolate synthetase: MTHFD1 (105819731). Alternatively: 5,10-Methylenetetrahydrofolate + NAD+ <=> 5,10-Methenyltetrahydrofolate + NADH (R01218, EC 1.5.1.15). Catalysed by methylenetetrahydrofolate dehydrogenase(NAD+) / 5,10-methenyltetrahydrofolate cyclohydrolase: MTHFD2 (105821496), MTHFD2L (105822837).
3) 5,10-Methenyltetrahydrofolate <=> 10-Formyltetrahydrofolate. 5,10-Methenyltetrahydrofolate + H2O <=> 10-Formyltetrahydrofolate + H+ (R01655, EC 3.5.4.9). Catalysed by methylenetetrahydrofolate dehydrogenase (NADP+) / methenyltetrahydrofolate cyclohydrolase / formyltetrahydrofolate synthetase: MTHFD1; methylenetetrahydrofolate dehydrogenase(NAD+) / 5,10-methenyltetrahydrofolate cyclohydrolase: MTHFD2, MTHFD2L.
4) 10-Formyltetrahydrofolate => Tetrahydrofolate. Tetrahydrofolate + Formate + ATP <=> ADP + Orthophosphate + 10-Formyltetrahydrofolate (R00943, EC 6.3.4.3). Catalysed by methylenetetrahydrofolate dehydrogenase (NADP+) / methenyltetrahydrofolate cyclohydrolase / formyltetrahydrofolate synthetase: MTHFD1; monofunctional C1-tetrahydrofolate synthase, mitochondrial: MTHFD1L (105819345).

## Coenzyme A biosynthesis, pantothenate => CoA (module M00120, complete in this genome)
1) Pantothenate => D-4'-Phosphopantothenate. ATP + Pantothenate <=> ADP + D-4'-Phosphopantothenate (R03018, EC 2.7.1.33). Catalysed by type II pantothenate kinase: PANK2 (105806223), PANK3 (105819495), PANK1 (105822733).
2) D-4'-Phosphopantothenate => (R)-4'-Phosphopantothenoyl-L-cysteine. ATP + D-4'-Phosphopantothenate + L-Cysteine <=> AMP + Diphosphate + (R)-4'-Phosphopantothenoyl-L-cysteine (R04230, EC 6.3.2.51). Catalysed by phosphopantothenate---cysteine ligase (ATP): PPCS (105812352).
3) (R)-4'-Phosphopantothenoyl-L-cysteine => Pantetheine 4'-phosphate. (R)-4'-Phosphopantothenoyl-L-cysteine <=> Pantetheine 4'-phosphate + CO2 (R03269, EC 4.1.1.36). Catalysed by phosphopantothenoylcysteine decarboxylase: PPCDC (105807252).
4) Pantetheine 4'-phosphate => Dephospho-CoA. ATP + Pantetheine 4'-phosphate <=> Diphosphate + Dephospho-CoA (R03035, EC 2.7.7.3). Catalysed by phosphopantetheine adenylyltransferase / dephospho-CoA kinase: COASY (105820235).
5) Dephospho-CoA => CoA. ATP + Dephospho-CoA <=> ADP + CoA (R00130, EC 2.7.1.24). Catalysed by phosphopantetheine adenylyltransferase / dephospho-CoA kinase: COASY.

## Molybdenum cofactor biosynthesis, GTP => molybdenum cofactor (module M00880, complete in this genome)
1) GTP => (8S)-3',8-Cyclo-7,8-dihydroguanosine 5'-triphosphate. GTP + S-Adenosyl-L-methionine + Reduced acceptor <=> (8S)-3',8-Cyclo-7,8-dihydroguanosine 5'-triphosphate + 5'-Deoxyadenosine + L-Methionine + Acceptor (R09394, EC 4.1.99.22). Catalysed by GTP 3',8-cyclase / cyclic pyranopterin monophosphate synthase: MOCS1 (105807491).
2) (8S)-3',8-Cyclo-7,8-dihydroguanosine 5'-triphosphate => Precursor Z. (8S)-3',8-Cyclo-7,8-dihydroguanosine 5'-triphosphate + H2O <=> Precursor Z + Diphosphate (R11372, EC 4.6.1.17). Catalysed by GTP 3',8-cyclase / cyclic pyranopterin monophosphate synthase: MOCS1.
3) Precursor Z => Molybdopterin. Precursor Z + 2 Thiocarboxy-[sulfur-carrier protein] <=> Molybdopterin + 2 Sulfur-carrier protein (R09395, EC 2.8.1.12). Catalysed by molybdopterin synthase catalytic subunit: MOCS2 (105819130).
4) Molybdopterin => Adenylated molybdopterin. ATP + Molybdopterin <=> Diphosphate + Adenylated molybdopterin (R09726, EC 2.7.7.75). Catalysed by gephyrin: GPHN (105819866).
5) Adenylated molybdopterin => Molybdoenzyme molybdenum cofactor. Adenylated molybdopterin + Molybdate <=> Molybdoenzyme molybdenum cofactor + AMP + H2O (R09735, EC 2.10.1.1). Catalysed by gephyrin: GPHN.

## Lipoic acid biosynthesis, animals and bacteria, octanoyl-ACP => dihydrolipoyl-H => dihydrolipoyl-E2 (module M00883, complete in this genome)
1) Octanoyl-[acp] => [Glycine cleavage system H]-N6-octanoyl-L-lysine. Octanoyl-[acp] + Glycine cleavage system H <=> [Glycine cleavage system H]-N6-octanoyl-L-lysine + Acyl-carrier protein (R12428, EC 2.3.1.181). Catalysed by lipoyl(octanoyl) transferase 2: LIPT2 (105811417).
2) [Glycine cleavage system H]-N6-octanoyl-L-lysine => Dihydrolipoylprotein. [Glycine cleavage system H]-N6-octanoyl-L-lysine + [Fe-S] cluster scaffold protein carrying a [4Fe-4S]2+ cluster + 2 S-Adenosyl-L-methionine + 2 Reduced [2Fe-2S] ferredoxin + 8 H+ <=> Dihydrolipoylprotein + [Fe-S] cluster scaffold protein + 2 Hydrogen sulfide + 4 Fe2+ + 2 L-Methionine + 2 5'-Deoxyadenosine + 2 Oxidized [2Fe-2S] ferredoxin (R12424, EC 2.8.1.8). Catalysed by lipoyl synthase: LIAS (105810502).
3) Dihydrolipoylprotein => Enzyme N6-(dihydrolipoyl)lysine. Dihydrolipoylprotein + Lipoyl-carrier protein E2 <=> Glycine cleavage system H + Enzyme N6-(dihydrolipoyl)lysine (R12432, EC 2.3.1.204). Catalysed by lipoyltransferase 1: LIPT1 (105808335).

## Glutathione biosynthesis, glutamate => glutathione (module M00118, complete in this genome)
1) L-Glutamate => gamma-L-Glutamyl-L-cysteine. ATP + L-Glutamate + L-Cysteine <=> ADP + Orthophosphate + gamma-L-Glutamyl-L-cysteine (R00894, EC 6.3.2.2). Catalysed by glutamate---cysteine ligase catalytic subunit: GCLC (105813804); glutamate---cysteine ligase regulatory subunit: GCLM (105823799).
2) gamma-L-Glutamyl-L-cysteine => Glutathione. ATP + gamma-L-Glutamyl-L-cysteine + Glycine <=> ADP + Orthophosphate + Glutathione (R00497, EC 6.3.2.3). Catalysed by glutathione synthase: GSS (105827616).

## De novo pyrimidine biosynthesis, glutamine (+ PRPP) => UMP (module M00051, partly present)
1) L-Glutamine => Carbamoyl phosphate. 2 ATP + L-Glutamine + HCO3- + H2O <=> 2 ADP + Orthophosphate + L-Glutamate + Carbamoyl phosphate (R00575, EC 6.3.5.5). Catalysed by carbamoyl-phosphate synthase / aspartate carbamoyltransferase / dihydroorotase: CAD (105816938).
2) Carbamoyl phosphate => N-Carbamoyl-L-aspartate. Carbamoyl phosphate + L-Aspartate <=> Orthophosphate + N-Carbamoyl-L-aspartate (R01397, EC 2.1.3.2). Catalysed by carbamoyl-phosphate synthase / aspartate carbamoyltransferase / dihydroorotase: CAD.
3) N-Carbamoyl-L-aspartate => (S)-Dihydroorotate. (S)-Dihydroorotate + H2O <=> N-Carbamoyl-L-aspartate (R01993, EC 3.5.2.3). Catalysed by carbamoyl-phosphate synthase / aspartate carbamoyltransferase / dihydroorotase: CAD.
4) (S)-Dihydroorotate => Orotate. (S)-Dihydroorotate + Quinone <=> Orotate + Hydroquinone (R01868, EC 1.3.5.2). Catalysed by dihydroorotate dehydrogenase: DHODH (105823320).
5) Orotate + 5-Phospho-alpha-D-ribose 1-diphosphate => Orotidine 5'-phosphate. Orotidine 5'-phosphate + Diphosphate <=> Orotate + 5-Phospho-alpha-D-ribose 1-diphosphate (R01870, EC 2.4.2.10). Catalysed by uridine monophosphate synthetase: UMPS (105808253).
6) Orotidine 5'-phosphate => UMP. Orotidine 5'-phosphate <=> UMP + CO2 (R00965, EC 4.1.1.23). Catalysed by uridine monophosphate synthetase: UMPS.

## Heme biosynthesis, bacteria, glutamyl-tRNA => coproporphyrin III => heme (module M00926, partly present)
1) L-Glutamyl-tRNA(Glu) => (S)-4-Amino-5-oxopentanoate. Reaction R04109. No gene is listed for this step.
2) (S)-4-Amino-5-oxopentanoate => 5-Aminolevulinate. Reaction R02272. No gene is listed for this step.
3) 5-Aminolevulinate => Porphobilinogen. Reaction R00036 (ALAD), as in step 2 of module M00868.
4) Porphobilinogen => Hydroxymethylbilane. Reaction R00084 (HMBS), as in step 3 of module M00868.
5) Hydroxymethylbilane => Uroporphyrinogen III. Reaction R03165 (UROS), as in step 4 of module M00868.
6) Uroporphyrinogen III => Coproporphyrinogen III. Reaction R03197 (UROD), as in step 5 of module M00868.
7) Coproporphyrinogen III => Coproporphyrin III. Coproporphyrinogen III + 3 Oxygen <=> Coproporphyrin III + 3 Hydrogen peroxide (R04178, EC 1.3.3.15). Catalysed by protoporphyrinogen/coproporphyrinogen III oxidase: PPOX.
8) Coproporphyrin III => Fe-coproporphyrin III. Fe-coproporphyrin III + 2 H+ <=> Coproporphyrin III + Fe2+ (R11329, EC 4.99.1.9). Catalysed by protoporphyrin/coproporphyrin ferrochelatase: FECH.
9) Fe-coproporphyrin III => Heme. Reaction R11522. No gene is listed for this step.

## NAD biosynthesis, aspartate => quinolinate => NAD (module M00115, partly present)
1) L-Aspartate => Iminoaspartate. L-Aspartate + NAD+ <=> Iminoaspartate + NADH + H+ (R07410, EC 1.4.1.21). Catalysed by aspartate dehydrogenase: ASPDH (105809344). Alternatively: L-Aspartate + NADP+ <=> Iminoaspartate + NADPH + H+ (R07407, EC 1.4.1.21). Catalysed by aspartate dehydrogenase: ASPDH.
2) Iminoaspartate => Quinolinate. Reaction R04292. No gene is listed for this step.
3) Quinolinate => Nicotinate D-ribonucleotide. Reaction R03348 (QPRT), as in step 7 of module M00912.
4) Nicotinate D-ribonucleotide => Deamino-NAD+. Reaction R03005 (NMNAT2, NMNAT1, NMNAT3), as in step 8 of module M00912.
5) Deamino-NAD+ => NAD+. Reaction R00257 (NADSYN1), as in step 9 of module M00912.

## Lipoic acid biosynthesis, plants and bacteria, octanoyl-ACP => dihydrolipoyl-E2/H (module M00881, partly present)
1) Octanoyl-[acp] => [Lipoyl-carrier protein E2]-N6-octanoyl-L-lysine. Octanoyl-[acp] + Lipoyl-carrier protein E2 <=> [Lipoyl-carrier protein E2]-N6-octanoyl-L-lysine + Acyl-carrier protein (R12427, EC 2.3.1.181). Catalysed by lipoyltransferase 1: LIPT1.
2) [Lipoyl-carrier protein E2]-N6-octanoyl-L-lysine => Enzyme N6-(dihydrolipoyl)lysine. [Lipoyl-carrier protein E2]-N6-octanoyl-L-lysine + [Fe-S] cluster scaffold protein carrying a [4Fe-4S]2+ cluster + 2 S-Adenosyl-L-methionine + 2 Reduced [2Fe-2S] ferredoxin + 8 H+ <=> Enzyme N6-(dihydrolipoyl)lysine + [Fe-S] cluster scaffold protein + 2 Hydrogen sulfide + 4 Fe2+ + 2 L-Methionine + 2 5'-Deoxyadenosine + 2 Oxidized [2Fe-2S] ferredoxin (R12423, EC 2.8.1.8). Catalysed by lipoyl synthase: LIAS.
3) From the substrate of step 1: Octanoyl-[acp] => [Glycine cleavage system H]-N6-octanoyl-L-lysine. Reaction R12428 (LIPT2), as in step 1 of module M00883.
4) [Glycine cleavage system H]-N6-octanoyl-L-lysine => Dihydrolipoylprotein. Reaction R12424 (LIAS), as in step 2 of module M00883.

## Further reactions
- L-Glutamate => L-Glutamyl-tRNA(Glu). tRNA(Glu) + L-Glutamate + ATP <=> L-Glutamyl-tRNA(Glu) + Diphosphate + AMP (R05578, EC 6.1.1.17). Catalysed by glutamyl-tRNA synthetase: EARS2 (105810925); bifunctional glutamyl/prolyl-tRNA synthetase: EPRS1 (105814622).
- Malonyl-[acp] methyl ester => 3-Ketoglutaryl-[acp] methyl ester. Malonyl-[acp] methyl ester + Malonyl-[acyl-carrier protein] <=> 3-Ketoglutaryl-[acp] methyl ester + CO2 + Acyl-carrier protein (R10115, EC 2.3.1.179). Catalysed by 3-oxoacyl-[acyl-carrier-protein] synthase II: OXSM (105810552).
- Glutaryl-[acp] methyl ester => 3-Ketopimeloyl-[acp] methyl ester. Glutaryl-[acp] methyl ester + Malonyl-[acyl-carrier protein] <=> 3-Ketopimeloyl-[acp] methyl ester + CO2 + Acyl-carrier protein (R10119, EC 2.3.1.179). Catalysed by 3-oxoacyl-[acyl-carrier-protein] synthase II: OXSM.
- Riboflavin => FMN. ATP + Riboflavin <=> ADP + FMN (R00549, EC 2.7.1.26). Catalysed by riboflavin kinase: 105815499.
- FMN => FAD. ATP + FMN <=> Diphosphate + FAD (R00161, EC 2.7.7.2). Catalysed by FAD synthetase: FLAD1 (105821874).
- 5-Methoxy-2-methyl-3-(all-trans-polyprenyl)benzene-1,4-diol => 3-Demethylubiquinol. 5-Methoxy-2-methyl-3-(all-trans-polyprenyl)benzene-1,4-diol + Reduced acceptor + Oxygen <=> 3-Demethylubiquinol + Acceptor + H2O (R12067, EC 1.14.99.60). Catalysed by 3-demethoxyubiquinol 3-hydroxylase: COQ7.
- Cob(II)yrinate a,c diamide => Adenosyl cobyrinate a,c diamide. 2 ATP + 2 Cob(II)yrinate a,c diamide + [Reduced NADPH---hemoprotein reductase] <=> 2 Triphosphate + 2 Adenosyl cobyrinate a,c diamide + [Oxidized NADPH---hemoprotein reductase] (R12184, EC 2.5.1.17). Catalysed by cob(I)alamin adenosyltransferase: MMAB (105815037).
- D-Fructose 6-phosphate => D-Mannose 6-phosphate. D-Mannose 6-phosphate <=> D-Fructose 6-phosphate (R00772, EC 5.3.1.8). Catalysed by mannose-6-phosphate isomerase: MPI (105807269).
- D-Mannose 6-phosphate <=> D-Mannose 1-phosphate (R01818, EC 5.4.2.8). Catalysed by phosphomannomutase: PMM1 (105805229), PMM2 (105813074).
- D-Mannose 1-phosphate => GDP-mannose. GTP + D-Mannose 1-phosphate <=> Diphosphate + GDP-mannose (R00885, EC 2.7.7.13). Catalysed by mannose-1-phosphate guanylyltransferase: GMPPA (105808802), GMPPB (105823928).
- Dihydropteroate => Dihydrofolate. ATP + Dihydropteroate + L-Glutamate <=> ADP + Orthophosphate + Dihydrofolate (R02237, EC 6.3.2.17). Catalysed by folylpolyglutamate synthase: FPGS (105806570).
- Dihydrofolate <=> Tetrahydrofolate. Tetrahydrofolate + NAD+ <=> Dihydrofolate + NADH + H+ (R00936, EC 1.5.1.3). Catalysed by dihydrofolate reductase: 105808953, DHFR (105826619).
- Dihydrofolate <=> Tetrahydrofolate. Tetrahydrofolate + NADP+ <=> Dihydrofolate + NADPH + H+ (R00939, EC 1.5.1.3). Catalysed by dihydrofolate reductase: 105808953, DHFR.
- 2-Oxo-3-hydroxy-4-phosphobutanoate <=> O-Phospho-4-hydroxy-L-threonine. O-Phospho-4-hydroxy-L-threonine + 2-Oxoglutarate <=> 2-Oxo-3-hydroxy-4-phosphobutanoate + L-Glutamate (R05085, EC 2.6.1.52). Catalysed by phosphoserine aminotransferase: PSAT1 (105815494).
- Pyridoxine phosphate => Pyridoxal phosphate. Pyridoxine phosphate + Oxygen <=> Hydrogen peroxide + Pyridoxal phosphate (R00278, EC 1.4.3.5). Catalysed by pyridoxamine 5'-phosphate oxidase: PNPO (105824642).
- Thiamin monophosphate => Thiamine. Thiamin monophosphate + H2O <=> Thiamine + Orthophosphate (R02135, EC 3.1.3.1). Catalysed by alkaline phosphatase: ALPL (105815701), ALPI (105822351).
- Thiamine => Thiamin diphosphate. ATP + Thiamine <=> AMP + Thiamin diphosphate (R00619, EC 2.7.6.2). Catalysed by thiamine pyrophosphokinase: TPK1 (105815410).
- L-Valine <=> 3-Methyl-2-oxobutanoic acid. L-Valine + 2-Oxoglutarate <=> 3-Methyl-2-oxobutanoic acid + L-Glutamate (R01214, EC 2.6.1.42). Catalysed by branched-chain amino acid aminotransferase: BCAT1 (105807549), BCAT2 (105809411).
- 3-Aminopropanal => beta-Alanine. 3-Aminopropanal + NAD+ + H2O <=> beta-Alanine + NADH + H+ (R00904, EC 1.2.1.3). Catalysed by aldehyde dehydrogenase (NAD+): ALDH1B1 (105805413), ALDH3A2 (105816104), ALDH2 (105825631).
- 7,8-Dihydroneopterin 3'-triphosphate => 7,8-Dihydroneopterin. 7,8-Dihydroneopterin 3'-triphosphate + 3 H2O <=> 7,8-Dihydroneopterin + 3 Orthophosphate (R04620, EC 3.1.3.1). Catalysed by alkaline phosphatase: ALPL, ALPI.
- Phylloquinol => Vitamin K1 epoxide. Gla protein + Vitamin K1 epoxide + H2O <=> Gla protein precursor + Phylloquinol + CO2 + Oxygen (R05144, EC 4.1.1.90). Catalysed by vitamin K-dependent gamma-carboxylase: GGCX (105810269).
- Vitamin K1 epoxide => Phylloquinone. Phylloquinone + Oxidized dithiothreitol + H2O <=> Vitamin K1 epoxide + Dithiothreitol (R03511, EC 1.17.4.4). Catalysed by vitamin-K-epoxide reductase (warfarin-sensitive): VKORC1L1 (105807073), VKORC1 (105823161).
- Phylloquinone => Phylloquinol. Phylloquinone + NADH + H+ <=> Phylloquinol + NAD+ (R03816, EC 1.6.5.2). Catalysed by NAD(P)H dehydrogenase (quinone): NQO1 (105823341).
- Heme => Heme O. Heme + H2O + trans,trans-Farnesyl diphosphate <=> Heme O + Diphosphate (R07411, EC 2.5.1.141). Catalysed by heme o synthase: 105816119.
- Heme O => Heme A. Heme O + H2O + 2 Acceptor <=> Heme A + 2 Reduced acceptor (R07412, EC 1.17.99.9). Catalysed by heme a synthase: COX15 (105824326).
- GTP => 7,8-Dihydroneopterin 3'-triphosphate. GTP + H2O <=> 7,8-Dihydroneopterin 3'-triphosphate + Formate (R00424, EC 3.5.4.16). Catalysed by GTP cyclohydrolase IA: GCH1 (105825907).
- 7,8-Dihydroneopterin 3'-triphosphate => 6-Pyruvoyltetrahydropterin. 7,8-Dihydroneopterin 3'-triphosphate <=> 6-Pyruvoyltetrahydropterin + Triphosphate (R04286, EC 4.2.3.12). Catalysed by 6-pyruvoyltetrahydropterin/6-carboxytetrahydropterin synthase: PTS (105822275).
- 6-Pyruvoyltetrahydropterin => Tetrahydrobiopterin. Tetrahydrobiopterin + 2 NADP+ <=> 6-Pyruvoyltetrahydropterin + 2 NADPH + 2 H+ (R08208, EC 1.1.1.153). Catalysed by sepiapterin reductase: SPR (105812068).
- Menaquinol => 2,3-Epoxymenaquinone. 2,3-Epoxymenaquinone + Gla protein + H2O <=> Menaquinol + Gla protein precursor + CO2 + Oxygen (R09991, EC 4.1.1.90). Catalysed by vitamin K-dependent gamma-carboxylase: GGCX.
- 2,3-Epoxymenaquinone => Menaquinone. 2,3-Epoxymenaquinone + Dithiothreitol <=> Menaquinone + Oxidized dithiothreitol + H2O (R09992, EC 1.17.4.4). Catalysed by vitamin-K-epoxide reductase (warfarin-sensitive): VKORC1L1, VKORC1.
- Menaquinone => Menaquinol. Menaquinone + H+ + NADH <=> Menaquinol + NAD+ (R02964, EC 1.6.5.2). Catalysed by NAD(P)H dehydrogenase (quinone): NQO1.
- NAD+ => NADP+. ATP + NAD+ <=> ADP + NADP+ (R00104, EC 2.7.1.23). Catalysed by NAD+ kinase: NADK2 (105814449), NADK (105820928).
- Dihydrofolate <=> Folate. Dihydrofolate + NAD+ <=> Folate + NADH + H+ (R02235, EC 1.5.1.3). Catalysed by dihydrofolate reductase: 105808953, DHFR.
- Folate => Tetrahydrofolate. Tetrahydrofolate + 2 NAD+ <=> Folate + 2 NADH + 2 H+ (R00937, EC 1.5.1.3). Catalysed by dihydrofolate reductase: 105808953, DHFR.
- Tetrahydrofolate <=> THF-L-glutamate. ATP + Tetrahydrofolate + L-Glutamate <=> ADP + Orthophosphate + THF-L-glutamate (R00942, EC 6.3.2.17). Catalysed by folylpolyglutamate synthase: FPGS.
- Folate => Tetrahydrofolate. Tetrahydrofolate + 2 NADP+ <=> Folate + 2 NADPH + 2 H+ (R00940, EC 1.5.1.3). Catalysed by dihydrofolate reductase: 105808953, DHFR.
- Dihydrofolate <=> Folate. Dihydrofolate + NADP+ <=> Folate + NADPH + H+ (R02236, EC 1.5.1.3). Catalysed by dihydrofolate reductase: 105808953, DHFR.
- Enzyme N6-(dihydrolipoyl)lysine <=> Enzyme N6-(lipoyl)lysine. Enzyme N6-(dihydrolipoyl)lysine + NAD+ <=> Enzyme N6-(lipoyl)lysine + NADH + H+ (R07618, EC 1.8.1.4). Catalysed by dihydrolipoyl dehydrogenase: DLD (105815193).
- beta-Carotene => Retinal. beta-Carotene + Oxygen <=> 2 Retinal (R00032, EC 1.13.11.63). Catalysed by beta-carotene 15,15'-dioxygenase: BCO1 (105813468).
- Pyridoxal <=> Pyridoxal phosphate. Pyridoxal phosphate + H2O <=> Pyridoxal + Orthophosphate (R00173, EC 3.1.3.74). Catalysed by pyridoxal phosphatase: PDXP (105805196); pyridoxal phosphate phosphatase PHOSPHO2: PHOSPHO2 (105815539).
- Pyridoxal <=> Pyridoxal phosphate. ATP + Pyridoxal <=> ADP + Pyridoxal phosphate (R00174, EC 2.7.1.35). Catalysed by pyridoxine kinase: PDXK (105826201).
- L-Methionine => S-Adenosyl-L-methionine. Orthophosphate + Diphosphate + S-Adenosyl-L-methionine <=> ATP + L-Methionine + H2O (R00177, EC 2.5.1.6). Catalysed by S-adenosylmethionine synthetase: MAT2B (105810084), MAT2A (105810270), MAT1A (105825497).
- Nicotinate => Nicotinate D-ribonucleotide. Nicotinate D-ribonucleotide + Diphosphate + ADP + Orthophosphate <=> Nicotinate + 5-Phospho-alpha-D-ribose 1-diphosphate + ATP + H2O + H+ (R01724, EC 6.3.4.21). Catalysed by nicotinate phosphoribosyltransferase: NAPRT (105813394).
- Cob(I)alamin => Cobamide coenzyme. ATP + Cob(I)alamin <=> Triphosphate + Cobamide coenzyme (R01492, EC 2.5.1.17). Catalysed by cob(I)alamin adenosyltransferase: MMAB.
- Pyridoxine <=> Pyridoxine phosphate. ATP + Pyridoxine <=> ADP + Pyridoxine phosphate (R01909, EC 2.7.1.35). Catalysed by pyridoxine kinase: PDXK.
- Pyridoxine <=> Pyridoxine phosphate. Pyridoxine + Orthophosphate <=> Pyridoxine phosphate + H2O (R01911, EC 3.1.3.74). Catalysed by pyridoxal phosphatase: PDXP; pyridoxal phosphate phosphatase PHOSPHO2: PHOSPHO2.
- Retinol <=> Retinal. Retinol + NAD+ <=> Retinal + NADH + H+ (R02124, EC 1.1.1.105). Catalysed by 17beta-estradiol 17-dehydrogenase / all-trans-retinol dehydrogenase (NAD+) / 3alpha(17beta)-hydroxysteroid dehydrogenase (NAD+): 105816028; all-trans-retinol dehydrogenase (NAD+): 105824070.
- 3-(4-Hydroxyphenyl)pyruvate => Homogentisate. 3-(4-Hydroxyphenyl)pyruvate + Oxygen <=> Homogentisate + CO2 (R02521, EC 1.13.11.27). Catalysed by 4-hydroxyphenylpyruvate dioxygenase: HPD (105825679).
- L-Cysteine => [Enzyme]-S-sulfanylcysteine. [Enzyme]-cysteine + L-Cysteine <=> [Enzyme]-S-sulfanylcysteine + L-Alanine (R07460, EC 2.8.1.7). Catalysed by cysteine desulfurase: NFS1 (105827592).
- Retinol <=> Retinal. Retinol + NADP+ <=> Retinal + NADPH + H+ (R08379, EC 1.1.1.300). Catalysed by short-chain dehydrogenase/reductase 3: DHRS3 (105824966); retinol dehydrogenase 11: RDH11 (105819841); retinol dehydrogenase 12: RDH12 (105819912); retinol dehydrogenase 13: RDH13 (105809434).
- 7,8-Dihydrobiopterin => Tetrahydrobiopterin. Tetrahydrobiopterin + NADP+ <=> 7,8-Dihydrobiopterin + NADPH + H+ (R11765, EC 1.5.1.3). Catalysed by dihydrofolate reductase: 105808953, DHFR.
- THF-polyglutamate <=> THF-polyglutamate. ATP + THF-polyglutamate(n) + L-Glutamate <=> ADP + Orthophosphate + THF-polyglutamate(n+1) (R04241, EC 6.3.2.17). Catalysed by folylpolyglutamate synthase: FPGS.
- THF-polyglutamate => Tetrahydrofolate. THF-polyglutamate + (n-1) H2O <=> Tetrahydrofolate + (n-1) L-Glutamate (R04242, EC 3.4.19.9). Catalysed by gamma-glutamyl hydrolase: GGH (105813266).

## Modules complete in this genome
- Ubiquinone biosynthesis, eukaryotes, 4-hydroxybenzoate + polyprenyl-PP => ubiquinone (M00128)
- Ascorbate biosynthesis, animals, glucose-1P => ascorbate (M00129)
- Adenine ribonucleotide biosynthesis, IMP => ADP,ATP (M00049)
- Pyrimidine ribonucleotide biosynthesis, UMP => UDP/UTP,CDP/CTP (M00052)
- C1-unit interconversion, eukaryotes (M00141)
- Glutathione biosynthesis, glutamate => glutathione (M00118)
- Coenzyme A biosynthesis, pantothenate => CoA (M00120)
- Heme biosynthesis, animals and fungi, glycine => heme (M00868)
- Tetrahydrobiopterin biosynthesis, GTP => BH4 (M00842)
- Lipoic acid biosynthesis, eukaryotes, octanoyl-ACP => dihydrolipoyl-H (M00882)
- Lipoic acid biosynthesis, animals and bacteria, octanoyl-ACP => dihydrolipoyl-H => dihydrolipoyl-E2 (M00883)
- Molybdenum cofactor biosynthesis, GTP => molybdenum cofactor (M00880)
- NAD biosynthesis, tryptophan => quinolinate => NAD (M00912)
